One subsystem of FNEF8-bin_7 (celawson87/reverseEcology), a genome-scale metabolic model of an organism or community that the file does not name: 5 reactions and 1 gene.
The model file names no subsystems; reactions are grouped by the subsystem or pathway that their identifiers have in BiGG, VMH, KEGG or MetaCyc, so a group may be only a fragment of its pathway.

- (S)-Hydroxydecanoyl-CoA ⇌ H2O + (2E)-Decenoyl-CoA in the cytosol. (S)-Hydroxydecanoyl-CoA hydro-lyase (EC 4.2.1.17, 4.2.1.74), encoded by FNEF8-bin_7_CDS_2613.
- (S)-3-Hydroxydodecanoyl-CoA ⇌ H2O + (2E)-Dodecenoyl-CoA in the cytosol. (S)-3-Hydroxydodecanoyl-CoA hydro-lyase (EC 4.2.1.17, 4.2.1.74), encoded by FNEF8-bin_7_CDS_2613.
- (S)-3-Hydroxyhexadecanoyl-CoA ⇌ H2O + (2E)-Hexadecenoyl-CoA in the cytosol. (S)-3-Hydroxyhexadecanoyl-CoA hydro-lyase (EC 4.2.1.17, 4.2.1.74), encoded by FNEF8-bin_7_CDS_2613.
- (S)-Hydroxyoctanoyl-CoA ⇌ H2O + (2E)-Octenoyl-CoA in the cytosol. (S)-Hydroxyoctanoyl-CoA hydro-lyase (EC 4.2.1.17, 4.2.1.74), encoded by FNEF8-bin_7_CDS_2613.
- (S)-3-Hydroxytetradecanoyl-CoA ⇌ H2O + (2E)-Tetradecenoyl-CoA in the cytosol. (S)-3-Hydroxytetradecanoyl-CoA hydro-lyase (EC 4.2.1.17, 4.2.1.74), encoded by FNEF8-bin_7_CDS_2613.

Subsystem: Fatty acid elongation